One subsystem of 1305734.0 (lanl/friendlyNets), a genome-scale metabolic model of Polaromonas sp. EUR3 1.2.1: 30 reactions and 26 genes.
The model file names no subsystems; reactions are grouped by the subsystem or pathway that their identifiers have in BiGG, VMH, KEGG or MetaCyc, so a group may be only a fragment of its pathway.

- UroporphyrinogenI + 4 H+ → CoproporphyrinogenI + 4 CO2 in the cytosol. Uroporphyrinogen I carboxy-lyase (EC 4.1.1.37), encoded by MCZ8258176.1.
- Cob(I)yrinate diamide + ATP + H+ → Triphosphate + Adenosyl cobyrinate diamide in the cytosol. ATP:cob(I)yrinic acid-a,c-diamide Cobeta-adenosyltransferase (EC 2.5.1.17), encoded by MCZ8256007.1 or MCZ8254072.1.
- 4 H2O + 4 ATP + 4 L-Glutamine + Adenosyl cobyrinate diamide → Adenosylcobyric acid + 4 ADP + 4 Phosphate + 4 L-Glutamate + 4 H+ in the cytosol. adenosylcobyric acid synthase (glutamine-hydrolysing) (EC 6.3.5.10), encoded by MCZ8258108.1.
- tRNA-Glu + ATP + L-Glutamate → L-Glutamyl-tRNA-Glu + PPi + AMP + H+ in the cytosol. L-Glutamate:tRNA(Glu) ligase (AMP-forming) (EC 6.1.1.17, 6.1.1.24), encoded by MCZ8255084.1.
- NADPH + H+ + L-Glutamyl-tRNA-Glu ⇌ NADP + L-Glutamate1-semialdehyde + tRNA-Glu in the cytosol. L-glutamate-semialdehyde: NADP+ oxidoreductase(L-glutamyl-tRNA(Glu)-forming) (EC 1.2.1.70), encoded by MCZ8254932.1.
- 5-Aminolevulinate ⇌ L-Glutamate1-semialdehyde in the cytosol. (S)-4-Amino-5-oxopentanoate 4,5-aminomutase (EC 5.4.3.8), encoded by MCZ8254203.1 or MCZ8254057.1.
- 2 5-Aminolevulinate → Porphobilinogen + 2 H2O + H+ in the cytosol. 5-aminolevulinate hydro-lyase (adding 5-aminolevulinate and cyclizing; porphobilinogen-forming) (EC 4.2.1.24), encoded by MCZ8255526.1 or MCZ8258038.1.
- H2O + 4 Porphobilinogen → 4 NH3 + Hydroxymethylbilane in the cytosol. porphobilinogen:(4-[2-carboxyethyl]-3-[carboxymethyl]pyrrol-2-yl)methyltransferase (hydrolysing) (EC 2.5.1.61, 4.3.1.8), no gene assigned.
- Hydroxymethylbilane ⇌ UroporphyrinogenIII + H2O in the cytosol. Hydroxymethylbilane hydro-lyase(cyclizing) (EC 4.2.1.75), encoded by MCZ8257559.1.
- 4 H+ + UroporphyrinogenIII → 4 CO2 + CoproporphyrinogenIII in the cytosol. Uroporphyrinogen-III carboxy-lyase (EC 4.1.1.37), encoded by MCZ8258176.1.
- CoproporphyrinogenIII + 2 S-Adenosyl-L-methionine → ProtoporphyrinogenIX + 2 5'-Deoxyadenosine + 2 CO2 + 2 L-Methionine in the cytosol. coproporphyrinogen-III:S-adenosyl-L-methionine oxidoreductase(decarboxylating) (EC 1.3.98.3, 1.3.99.22), encoded by MCZ8254190.1.
- 3 O2 + ProtoporphyrinogenIX → 3 H2O2 + Protoporphyrin in the cytosol. protoporphyrinogen oxidase (EC 1.3.3.4), no gene assigned.
- Protoporphyrin + Fe2+ ⇌ Heme + 2 H+ in the cytosol. protoheme ferro-lyase (protoporphyrin-forming) (EC 4.99.1.1), encoded by MCZ8257114.1.
- Heme + Farnesyldiphosphate + H2O → hemeO + PPi + H+ in the cytosol. protoheme IX farnesyltransferase (EC 2.5.1.-), encoded by MCZ8256483.1.
- O2 + 2 H+ + CoproporphyrinogenIII → 2 H2O + 2 CO2 + ProtoporphyrinogenIX in the cytosol. Coproporphyrinogen:oxygen oxidoreductase(decarboxylating) (EC 1.3.3.3), encoded by MCZ8258001.1 or MCZ8256381.1.
- L-Threonine phosphate + H+ → (R)-1-Aminopropan-2-yl phosphate + CO2 in the cytosol. L-threonine-O-3-phosphate carboxy-lyase (EC 4.1.1.81), encoded by MCZ8255451.1.
- Hydrogenobyrinate diamide + H2O + ATP + Co2+ → Cob(II)yrinate diamide + ADP + Phosphate + 2 H+ in the cytosol. hydrogenobyrinic-acid-a,c-diamide:cobalt cobalt-ligase (ADP-forming) (EC 6.6.1.2), encoded by MCZ8257462.1 or MCZ8255743.1.
- Cobinamide + ATP + H+ → Triphosphate + Adenosyl cobinamide in the cytosol. ATP:cobinamide Cobeta-adenosyltransferase (EC 2.5.1.17), encoded by MCZ8256007.1 or MCZ8254072.1 or MCZ8254072.1 or MCZ8256007.1.
- Adenosyl cobinamide + ATP → Adenosyl cobinamide phosphate + ADP + H+ in the cytosol. Adenosyl cobinamide kinase (EC 2.7.1.156), encoded by MCZ8257753.1.
- GTP + Adenosyl cobinamide phosphate → Adenosylcobinamide-GDP + PPi + H+ in the cytosol. Adenosyl cobinamide phosphate guanyltransferase (EC 2.7.7.62), encoded by MCZ8257753.1.
- alpha-Ribazole + Adenosylcobinamide-GDP ⇌ Calomide + H+ + GMP in the cytosol. Adenosylcobalamin 5'-phosphate synthase (EC 2.7.8.26), encoded by MCZ8255868.1.
- GTP + Adenosyl cobinamide → GDP + H+ + Adenosyl cobinamide phosphate in the cytosol. rxn04413 (EC 2.7.1.156), encoded by MCZ8257753.1.
- ATP + Cbl → Calomide + Triphosphate in the cytosol. ATP:cob(I)alamin Co-beta-adenosyltransferase (EC 2.5.1.17), encoded by MCZ8256007.1 or MCZ8254072.1.
- Cobyrinate + 2 H2O + 2 ATP + 2 L-Glutamine → 2 ADP + 2 Phosphate + 2 L-Glutamate + 2 H+ + Cob(II)yrinate diamide in the cytosol. cobyrinate:L-glutamine amido-ligase (ADP-forming) (EC 6.3.5.11), encoded by MCZ8257751.1.
- 4 Fe2+ + O2 + 4 H+ → 2 H2O + 4 fe3 in the cytosol. Fe(II):oxygen oxidoreductase (EC 1.16.3.1), encoded by MCZ8257768.1.
- Dimethylbenzimidazole + Nicotinate ribonucleotide ⇌ H+ + Niacin + alpha-Ribazole 5'-phosphate in the cytosol. Nicotinate-nucleotide:dimethylbenzimidazole phospho-D-ribosyltransferase (EC 2.4.2.21), encoded by MCZ8255869.1.
- alpha-Ribazole 5'-phosphate + H2O → alpha-Ribazole + Phosphate in the cytosol. alpha-ribazole 5-phosphate phosphatase (EC 3.1.3.73), encoded by MCZ8257377.1.
- NAD + Precorrin 2 → NADH + 2 H+ + Sirohydrochlorin in the cytosol. S-Adenosyl-L-methionine:uroporphyrin-III C-methyltransferase (EC 1.3.1.76), no gene assigned.
- Co2+ + Sirohydrochlorin ⇌ Cobalt-precorrin 2 + 2 H+ in the cytosol. sirohydrochlorin cobalt-lyase (EC 4.99.1.3), encoded by MCZ8257097.1.
- Sirohydrochlorin + Fe2+ → 2 H+ + Siroheme in the cytosol. S-Adenosyl-L-methionine:uroporphyrin-III C-methyltransferase (EC 4.99.1.4), no gene assigned.

Subsystem: Porphyrin and chlorophyll metabolism